bin93.mdl (vicru93/Community-scale-metabolic-modelling-in-AD): Fructose and mannose metabolism
Organism: an organism or community that the file does not name
11 reactions and 15 genes.
The model file names no subsystems; reactions are grouped by the subsystem or pathway that their identifiers have in BiGG, VMH, KEGG or MetaCyc, so a group may be only a fragment of its pathway.

reaction | equation | compartment | EC | gene rule | PMID
D-Fructose 1-phosphate D-glyceraldehyde-3-phosphate-lyase | D-fructose-1-phosphate <-> Glycerone-phosphate + D-Glyceraldehyde | cytosol | 4.1.2.13 | bin93.fa_assembly.RAST.CDS.680_mRNA and bin93.fa_assembly.RAST.CDS.680 | -
GDP-L-fucose:NADP+ 4-oxidoreductase (3,5-epimerizing) | NADP + GDP-L-fucose <-> NADPH + H+ + GDP-4-dehydro-D-rhamnose | cytosol | 1.1.1.271 | bin93.fa_assembly.RAST.CDS.2331 and bin93.fa_assembly.RAST.CDS.1540_mRNA and bin93.fa_assembly.RAST.CDS.2331_mRNA and bin93.fa_assembly.RAST.CDS.1540 | -
L-fucose aldose-ketose-isomerase | L-Fucose <-> L-Fuculose | cytosol | 5.3.1.25, 5.3.1.3 | bin93.fa_assembly.RAST.CDS.1443 | -
L-Rhamnose ketol-isomerase | L-Rhamnose <-> L-Rhamnulose | cytosol | 5.3.1.14 | bin93.fa_assembly.RAST.CDS.160 | -
ATP:L-rhamnulose 1-phosphotransferase | ATP + L-Rhamnulose -> ADP + H+ + L-Rhamnulose 1-phosphate | cytosol | 2.7.1.5 | bin93.fa_assembly.RAST.CDS.161_mRNA and bin93.fa_assembly.RAST.CDS.161 | -
L-Rhamnose ketol-isomerase | beta-L-Rhamnose <-> L-Rhamnulose | cytosol | 5.3.1.14 | bin93.fa_assembly.RAST.CDS.160 | -
L-Rhamnose ketol-isomerase | alpha-L-Rhamnose <-> L-Rhamnulose | cytosol | 5.3.1.14 | bin93.fa_assembly.RAST.CDS.160 | -
D-Mannose 6-phosphate 1,6-phosphomutase | D-mannose-6-phosphate <-> D-Mannose1-phosphate | cytosol | 5.4.2.8 | bin93.fa_assembly.RAST.CDS.1490 | -
GTP:alpha-D-mannose-1-phosphate guanylyltransferase | GTP + D-Mannose1-phosphate -> PPi + GDP-mannose | cytosol | 2.7.7.13 | bin93.fa_assembly.RAST.CDS.943 and bin93.fa_assembly.RAST.CDS.943_mRNA | -
GDP-mannose 4,6-hydro-lyase (GDP-4-dehydro-6-deoxy-D-mannose-forming) | GDP-mannose -> H2O + GDP-4-dehydro-D-rhamnose | cytosol | 4.2.1.47 | bin93.fa_assembly.RAST.CDS.1539 and bin93.fa_assembly.RAST.CDS.1539_mRNA | -
GDP:D-mannose-1-phosphate guanylyltransferase | GDP + D-Mannose1-phosphate -> Phosphate + GDP-mannose | cytosol | 2.7.7.22 | bin93.fa_assembly.RAST.CDS.943 and bin93.fa_assembly.RAST.CDS.943_mRNA | -